Arginine and proline metabolism in Limosilactobacillus reuteri
Subsystem of Lreu_LR18 (Lactobacillus_reuteri_MM41A_GEM), a genome-scale metabolic model of Limosilactobacillus reuteri. It holds 14 reactions and 20 genes.
The model file names no subsystems; reactions are grouped by the subsystem or pathway that their identifiers have in BiGG, VMH, KEGG or MetaCyc, so a group may be only a fragment of its pathway.

- 4-Aminobutanoate + 2-Oxoglutarate -> L-Glutamate + Succinic semialdehyde in the cytosol. 4 aminobutyrate transaminase (EC 2.6.1.19), encoded by DKZ26_02805.
- N2-Acetyl-L-ornithine + 2-Oxoglutarate <-> N-Acetyl-L-glutamate 5-semialdehyde + L-Glutamate in the cytosol. Acetylornithine transaminase (EC 2.6.1.11), encoded by DKZ26_02805 or (DKZ26_04420 or DKZ26_03370).
- ATP + L-Glutamate -> ADP + L-Glutamate 5-phosphate in the cytosol. Glutamate 5-kinase (EC 2.7.2.11), encoded by DKZ26_03530.
- L-Glutamate 5-phosphate + H+ + NADPH -> L-Glutamate 5-semialdehyde + NADP+ + Phosphate in the cytosol. Glutamate-5-semialdehyde dehydrogenase (EC 1.2.1.41), encoded by DKZ26_03535.
- L-Glutamate 5-semialdehyde <-> 1-Pyrroline-5-carboxylate + H2O + H+ in the cytosol. L-glutamate 5-semialdehyde dehydratase (spontaneous), no gene assigned.
- 1-Pyrroline-5-carboxylate + 2 H+ + NADPH -> NADP+ + L-Proline in the cytosol. Pyrroline-5-carboxylate reductase (EC 1.5.1.2), encoded by DKZ26_03540.
- H2O + NAD+ + Succinic semialdehyde -> 2 H+ + NADH + Succinate in the cytosol. Succinate-semialdehyde dehydrogenase (NAD) (EC 1.2.1.16, 1.2.1.24), encoded by DKZ26_04175.
- H2O + NADP+ + Succinic semialdehyde -> 2 H+ + NADPH + Succinate in the cytosol. Succinate-semialdehyde dehydrogenase (NADP) (EC 1.2.1.16, 1.2.1.79), encoded by DKZ26_04175 or b2661_missing.
- 2 ATP + L-Glutamine + H2O + Bicarbonate -> 2 ADP + Carbamoyl phosphate + L-Glutamate + 2 H+ + Phosphate in the cytosol. Carbamoyl-phosphate synthase (glutamine-hydrolysing) (EC 6.3.5.5), encoded by ((DKZ26_09145 and DKZ26_09140) or (lp_0526_missing and lp_0527_missing)) or ((DKZ26_09145 and DKZ26_09140) or (DKZ26_08525 and DKZ26_08520)).
- Carbamoyl phosphate + L Ornithine <-> L-Citrulline + H+ + Phosphate in the cytosol. Ornithine carbamoyltransferase (EC 2.1.3.3), encoded by b4254_missing or DKZ26_09275.
- L-Aspartate + ATP + L-Citrulline -> AMP + N(omega)-(L-Arginino)succinate + H+ + Diphosphate in the cytosol. Argininosuccinate synthase (EC 6.3.4.5), encoded by DKZ26_05515.
- N(omega)-(L-Arginino)succinate <-> L-Arginine + Fumarate in the cytosol. Argininosuccinate lyase (EC 4.3.2.1), encoded by DKZ26_05520.
- L-Arginine + H2O -> L-Citrulline + Ammonium in the cytosol. arginine deiminase (EC 3.5.3.6), encoded by DKZ26_05975.
- 5-Methylthioadenosine + H2O -> 5-Methylthio-D-ribose + Adenine in the cytosol. Methylthioadenosine nucleosidase (EC 3.2.2.16, 3.2.2.9), encoded by DKZ26_01855.

Genes: DKZ26_02805, DKZ26_04420, DKZ26_03370, DKZ26_05975, DKZ26_05520, DKZ26_05515, DKZ26_09145, DKZ26_09140, lp_0526_missing, lp_0527_missing, DKZ26_08525, DKZ26_08520, DKZ26_03535, DKZ26_03530, DKZ26_01855, b4254_missing, DKZ26_09275, DKZ26_03540, DKZ26_04175, b2661_missing